cyanate degradation in an organism or community that the file does not name
Subsystem of PlantCoreMetabolism v1.3.0 (ljs1002/Cannell-et-al-Marchantia-carbon-conversion-efficiency), a genome-scale metabolic model of an organism or community that the file does not name. It holds 3 reactions.

1. RXN0-5224:NIL, EC 4.2.1.1
   H2O + CARBON-DIOXIDE <-> H+ + H2CO3  (cytoplasm)

2. RXN0-5224:NIL, EC 4.2.1.1
   CARBON-DIOXIDE + H2O <-> H+ + H2CO3  (plastid)

3. RXN0-5224:NIL, EC 4.2.1.1
   H2O + CARBON-DIOXIDE <-> H+ + H2CO3  (mitochondrion)